L-tyrosine degradation V (Stickland reaction) in an organism or community that the file does not name
Subsystem of GCA_003269275.1 (dienerlab/2026_strain_course), a genome-scale metabolic model of an organism or community that the file does not name. It holds 15 reactions and 3 genes.

1. methionine aminotransferase (rxn11208_c0), EC 2.6.1.1, 2.6.1.57, 2.6.1.5, 2.6.1.27
   L-Tyrosine + 4-methylthio 2-oxobutyrate <=> L-Methionine + p-hydroxyphenylpyruvate  (cytosol)
   Genes: QLTS01000001_1_201 or QLTS01000001_1_240

2. 2-keto-4-methylthiobutyrate transamination (rxn05108_c0), EC 2.6.1.1, 2.6.1.57, 2.6.1.27
   L-Glutamate + 4-methylthio 2-oxobutyrate <=> 2-Oxoglutarate + L-Methionine  (cytosol)
   Genes: QLTS01000001_1_201 or QLTS01000001_1_240

3. L-Aspartate:2-oxoglutarate aminotransferase (rxn00260_c0), EC 2.6.1.1, 2.6.1.57, 2.6.1.27
   2-Oxoglutarate + L-Aspartate <=> L-Glutamate + Oxaloacetate  (cytosol)
   Genes: QLTS01000001_1_201 or QLTS01000001_1_240

4. L-Tryptophan:2-oxoglutarate aminotransferase (rxn00483_c0), EC 2.6.1.1, 2.6.1.57, 2.6.1.27
   2-Oxoglutarate + L-Tryptophan <=> L-Glutamate + Indolepyruvate  (cytosol)
   Genes: QLTS01000001_1_201 or QLTS01000001_1_240

5. L-Phenylalanine:2-oxoglutarate aminotransferase (rxn00493_c0), EC 2.6.1.1, 2.6.1.57, 2.6.1.27
   2-Oxoglutarate + L-Phenylalanine <=> L-Glutamate + Phenylpyruvate  (cytosol)
   Genes: QLTS01000001_1_201 or QLTS01000001_1_240

6. L-Tyrosine:2-oxoglutarate aminotransferase (rxn00527_c0), EC 2.6.1.1, 2.6.1.57, 2.6.1.27
   2-Oxoglutarate + L-Tyrosine <=> L-Glutamate + p-hydroxyphenylpyruvate  (cytosol)
   Genes: QLTS01000001_1_201 or QLTS01000001_1_240

7. L-Cysteine:2-oxoglutarate aminotransferase (rxn00647_c0), EC 2.6.1.1, 2.6.1.57, 2.6.1.27
   2-Oxoglutarate + L-Cysteine <=> L-Glutamate + Mercaptopyruvate  (cytosol)
   Genes: QLTS01000001_1_201 or QLTS01000001_1_240

8. L-Cysteate:2-oxoglutarate aminotransferase (rxn01757_c0), EC 2.6.1.1, 2.6.1.57, 2.6.1.27
   2-Oxoglutarate + L-Cysteate <=> L-Glutamate + 3-Sulfopyruvate  (cytosol)
   Genes: QLTS01000001_1_201 or QLTS01000001_1_240

9. 3-Sulfino-L-alanine:2-oxoglutarate aminotransferase (rxn01906_c0), EC 2.6.1.1, 2.6.1.57, 2.6.1.27
   2-Oxoglutarate + 3-Sulfinoalanine <=> L-Glutamate + 3-Sulfinopyruvate  (cytosol)
   Genes: QLTS01000001_1_201 or QLTS01000001_1_240

10. 5-Hydroxy-L-tryptophan:2-oxoglutarate aminotransferase (rxn01947_c0), EC 2.6.1.1, 2.6.1.57, 2.6.1.27
   2-Oxoglutarate + 5-Hydroxy-L-tryptophan <=> L-Glutamate + 5-Hydroxyindolepyruvate  (cytosol)
   Genes: QLTS01000001_1_201 or QLTS01000001_1_240

11. L-erythro-4-Hydroxyglutamate:2-oxoglutarate aminotransferase (rxn15507_c0), EC 2.6.1.1, 2.6.1.57, 2.6.1.27
   2-Oxoglutarate + (2S,4R)-2-amino-4-hydroxypentanedioate <=> L-Glutamate + (2R)-2-hydroxy-4-oxopentanedioate  (cytosol)
   Genes: QLTS01000001_1_201 or QLTS01000001_1_240

12. L-arogenate:2-oxoglutarate aminotransferase (rxn01270_c0), EC 2.6.1.1, 2.6.1.57, 2.6.1.27
   Oxaloacetate + Pretyrosine <=> L-Aspartate + Prephenate  (cytosol)
   Genes: QLTS01000001_1_201 or QLTS01000001_1_240

13. 3-(aryl)acrylate reductase (rxn40746_c0), EC 1.3.8.15
   ETF-Reduced + (E)-Cinnamate => H+ + ETF-Oxidized + Phenylpropanoate  (cytosol)
   Genes: QLTS01000006_1_89

14. 3-(aryl)acrylate reductase (rxn45361_c0), EC 1.3.8.15
   ETF-Reduced + (2E)-3-(1H-indol-3-yl)prop-2-enoate => H+ + ETF-Oxidized + 3-(1H-indol-3-yl)propanoate  (cytosol)
   Genes: QLTS01000006_1_89

15. 3-(aryl)acrylate reductase (rxn46031_c0), EC 1.3.8.15
   ETF-Reduced + 4-Coumarate => H+ + ETF-Oxidized + Phloretate  (cytosol)
   Genes: QLTS01000006_1_89

Genes: QLTS01000001_1_201, QLTS01000001_1_240, QLTS01000006_1_89